NAD biosynthesis from 2-amino-3-carboxymuconate semialdehyde in Ectocarpus
Subsystem of fwgem Ectocarpus sp6 SP, a genome-scale metabolic model of Ectocarpus. It holds 4 reactions and 6 genes.

reaction | equation | compartment | EC | gene rule | PMID
rxn02989 | 2-amino-3-carboxymuconate-6-semialdehyde → H+ + quinolinate + H2O | cytosol | - | - | -
Nicotinate-nucleotide:pyrophosphate phosphoribosyltransferase | 5-phospho-α-D-ribose 1-diphosphate + quinolinate + 2 H+ → β-nicotinate D-ribonucleotide + diphosphate + CO2 | cytosol | - | Ecto_sp6_S_contig3_8855_1 and Ecto_sp6_S_contig263_8068_1 | -
ATP:nicotinamide-nucleotide adenylyltransferase | β-nicotinate D-ribonucleotide + ATP + H+ → nicotinate adenine dinucleotide + diphosphate | cytosol | - | (Ecto_sp6_S_contig25_7593_1) or (Ecto_sp6_S_contig51_13655_1) or (Ecto_sp6_S_contig100_743_1) | -
Deamido-NAD+:L-glutamine amido-ligase (AMP-forming) | ATP + nicotinate adenine dinucleotide + L-glutamine + H2O → H+ + L-glutamate + AMP + diphosphate + NAD+ | cytosol | - | Ecto_sp6_S_contig9_18245_1 | -